AGORA2 Eubacterium siraeum V10Sc8a: Vitamin B12 metabolism
Organism: Eubacterium siraeum V10Sc8a
6 reactions and 1 gene.

1. Cobinamide adenyltransferase, EC 2.5.1.17
   ATP + Cobinamide + H+ <-> Adenosyl cobinamide + triphosphate(5-)  (cytosol)

2. Adenosyl cobinamide kinase, EC 2.7.1.156
   Adenosyl cobinamide + ATP -> Adenosyl cobinamide phosphate + ADP + H+  (cytosol)

3. Adenosyl cobinamide phosphate guanyltransferase, EC 2.7.1.156
   Adenosyl cobinamide phosphate + GTP + H+ -> Adenosine-GDP-cobinamide + Diphosphate  (cytosol)

4. Adenosylcobalamin 5-phosphate synthase, EC 3.1.3.73
   Adenosine-GDP-cobinamide + N1-(alpha-D-ribosyl)-5,6-dimethylbenzimidazole -> Adenosylcobalamin + GMP + H+  (cytosol)

5. Oxygen Independent coproporphyrinogen-III oxidase, EC 1.3.99.22
   2 S-Adenosyl-L-methionine + Coproporphyrinogen III -> 2 CO2 + 2 5-Deoxyadenosine + 2 L-methionine + Protoporphyrinogen IX  (cytosol)

6. alpha-ribazole 5-phosphate phosphatase, EC 3.1.3.-
   N1-(5-Phospho-alpha-D-ribosyl)-5,6-dimethylbenzimidazole + H2O -> phosphate + N1-(alpha-D-ribosyl)-5,6-dimethylbenzimidazole  (cytosol)
   Genes: ES1_17030